Propanoate metabolism in Escherichia coli KTE197
Subsystem of AGORA2 Escherichia coli KTE197, a genome-scale metabolic model of Escherichia coli KTE197, version 2.01. It holds 16 reactions and 29 genes.

reaction | equation | compartment | EC | gene rule | PMID
2-Hydroxybutyrate:NAD+ Oxidoreductase | 2-Hydroxybutyrate + NAD+ <=> 2-Oxobutanoate + H+ + NADH | cytosol | 1.1.1.27 | A155_RS00830 | -
2-Oxobutanoate formate lyase | 2-Oxobutanoate + CoA => Formate + Propanoyl-CoA | cytosol | 2.3.1.54 | (A155_RS20545 or A155_RS23950 or A155_RS14160 or A155_RS03195) or A155_RS03195 | -
2-Methylcitrate Synthase | H2O + Oxaloacetate + Propanoyl-CoA => 2-methylcitrate(3-) + CoA + H+ | cytosol | 2.3.3.5 | (A155_RS16485 or WP_001285927.1) or A155_RS20255 | -
2-methylcitrate dehydratase | 2-methylcitrate(3-) => (Z)-but-2-ene-1,2,3-tricarboxylate + H2O | cytosol | 4.2.1.79 | A155_RS16480 or WP_001614420.1 | -
2-methylisocitrate dehydratase | (Z)-but-2-ene-1,2,3-tricarboxylate + H2O => (2S,3R)-3-hydroxybutane-1,2,3-tricarboxylate | cytosol | 4.2.1.99 | - | -
methylisocitrate lyase | (2S,3R)-3-hydroxybutane-1,2,3-tricarboxylate <=> Pyruvate + Succinate | cytosol | 4.1.3.30 | WP_000052206.1 or A155_RS16490 | -
Malonyl CoA pyruvate carboxytransferase | Malonyl-CoA + Pyruvate <=> Acetyl-CoA + Oxaloacetate | cytosol | - | A155_RS19070 | -
S 2 Methyl 3 oxopropanoyl CoA pyruvate carboxyltransferase | (S)-methylmalonyl-CoA(5-) + Pyruvate <=> Oxaloacetate + Propanoyl-CoA | cytosol | - | A155_RS19070 | -
Propanoyl-CoA:acetyl-CoA C-acyltransferase | choloyl-CoA(4-) + Propanoyl-CoA <=> 3alpha,7alpha,12alpha-trihydroxy-24-oxo-5beta-cholestan-26-oyl-CoA(4-) + CoA | cytosol | - | A155_RS16440 or WP_001335915.1 | -
Phosphate acetyltransferase | phosphate + Propanoyl-CoA => CoA + Propanoyl phosphate | cytosol | 2.3.1.8 | A155_RS07045 or WP_000086722.1 | -
Propionate kinase | ADP + Propanoyl phosphate <=> ATP + Propionate | cytosol | 2.7.2.1 | (A155_RS07050 or WP_000095707.1 or A155_RS03190) or (A155_RS03190 or WP_001295545.1) or (A155_RS03190 or WP_001295545.1) | -
Acetate Coenzyme A Ligase (ADP-Forming) | ATP + CoA + Propionate => ADP + phosphate + Propanoyl-CoA | cytosol | 6.2.1.13 | (WP_000078239.1 or A155_RS19965) and A155_RS16475 | -
Acetyl Coenzyme A Synthase (Propionate) | ATP + CoA + Propionate => AMP + Propanoyl-CoA + Diphosphate | cytosol | 6.2.1.17 | A155_RS16475 | -
3-Hydroxypropionate Dehydrogenase | 3-hydroxypropionate + NAD+ <=> H+ + 3-oxopropanoate + NADH | cytosol | 1.1.1.59 | A155_RS10810 | -
3-Oxopropanoate:NADP+ oxidoreductase (decarboxylating, CoA-acetylating) | CoA + 3-oxopropanoate + NADP+ <=> H+ + Malonyl-CoA + NADPH | cytosol | - | A155_RS01670 or WP_000799956.1 | -
Acetoacetyl Coenzyme A:Acetate Coa-Transferase | Acetoacetate + ATP + CoA => Acetoacetyl-CoA + AMP + Diphosphate | cytosol | 6.2.1.16 | unknown gene and (WP_001295492.1 or A155_RS09600) | -

Genes: A155_RS00830, A155_RS10810, WP_001295492.1, A155_RS09600, WP_000078239.1, A155_RS19965, A155_RS16475, A155_RS19070, A155_RS16480, WP_001614420.1, WP_000052206.1, A155_RS16490, A155_RS16485, WP_001285927.1, A155_RS20255, A155_RS01670, WP_000799956.1, A155_RS20545, A155_RS23950, A155_RS14160, A155_RS03195, A155_RS07050, WP_000095707.1, A155_RS03190, WP_001295545.1, A155_RS16440, WP_001335915.1, A155_RS07045, WP_000086722.1